adenosylcobalamin biosynthesis II (aerobic) in an organism or community that the file does not name
Subsystem of Pseudomonas_E_yamanorum_MAG_02__testmultiplegenomes_RAST_fbamodel_SEED_model (TheMEMOLab/SalmonMicrobialGenomeAtlas_SMGA), a genome-scale metabolic model of an organism or community that the file does not name. It holds 3 reactions and 3 genes.
The model file names no subsystems; reactions are grouped by the subsystem or pathway that their identifiers have in BiGG, VMH, KEGG or MetaCyc, so a group may be only a fragment of its pathway.

- S-Adenosyl-L-methionine + UroporphyrinogenIII ⇌ S-Adenosyl-homocysteine + H+ + Precorrin 1 in the cytosol_0. S-adenosyl-L-methionine:uroporphyrinogen-III C-methyltransferase (EC 2.1.1.107), encoded by Pseudomonas_E_yamanorum_MAG_02__testmultiplegenomes.RAST.CDS.4532 or Pseudomonas_E_yamanorum_MAG_02__testmultiplegenomes.RAST.CDS.4801.
- S-Adenosyl-L-methionine + Precorrin 1 ⇌ S-Adenosyl-homocysteine + Precorrin 2 in the cytosol_0. S-adenosyl-L-methionine:precorrin-1 C-methyltransferase (EC 2.1.1.107), encoded by Pseudomonas_E_yamanorum_MAG_02__testmultiplegenomes.RAST.CDS.4532 or Pseudomonas_E_yamanorum_MAG_02__testmultiplegenomes.RAST.CDS.4801.
- O2 + FMNH2 ⇌ H+ + D-Erythrose4-phosphate + Dimethylbenzimidazole + dialurate in the cytosol_0. rxn41287_c0 (EC 1.13.11.79), encoded by Pseudomonas_E_yamanorum_MAG_02__testmultiplegenomes.RAST.CDS.419 or Pseudomonas_E_yamanorum_MAG_02__testmultiplegenomes.RAST.CDS.419.